Metabolic pathways - Chroococcidiopsis thermalis (part 3 of 8)
KEGG pathway cthe01100
Organism: Chroococcidiopsis thermalis (Prokaryotes > Bacteria > Cyanobacteriota > Chroococcidiopsis)
The steps and any description are KEGG's general ones. This genome's genes are matched to them by orthology.

## Pyruvate oxidation, pyruvate => acetyl-CoA (module M00307, complete in this genome)
1) Pyruvate + Thiamin diphosphate => 2-(alpha-Hydroxyethyl)thiamine diphosphate. Pyruvate + Thiamin diphosphate <=> 2-(alpha-Hydroxyethyl)thiamine diphosphate + CO2 (R00014, EC 1.2.4.1, 2.2.1.6). Catalysed by pyruvate dehydrogenase E1 component subunit alpha: Chro_1335; pyruvate dehydrogenase E1 component subunit beta: Chro_1465; acetolactate synthase I/II/III large subunit: Chro_1898, Chro_4779; acetolactate synthase I/III small subunit: Chro_2326.
2) 2-(alpha-Hydroxyethyl)thiamine diphosphate + Enzyme N6-(lipoyl)lysine <=> [Dihydrolipoyllysine-residue acetyltransferase] S-acetyldihydrolipoyllysine + Thiamin diphosphate (R03270, EC 1.2.4.1). Catalysed by pyruvate dehydrogenase E1 component subunit alpha: Chro_1335; pyruvate dehydrogenase E1 component subunit beta: Chro_1465.
3) [Dihydrolipoyllysine-residue acetyltransferase] S-acetyldihydrolipoyllysine => Acetyl-CoA + Enzyme N6-(dihydrolipoyl)lysine. Acetyl-CoA + Enzyme N6-(dihydrolipoyl)lysine <=> CoA + [Dihydrolipoyllysine-residue acetyltransferase] S-acetyldihydrolipoyllysine (R02569, EC 2.3.1.12). Catalysed by pyruvate dehydrogenase E2 component (dihydrolipoyllysine-residue acetyltransferase): Chro_1978.
  Alternative to steps 1-3: Pyruvate <=> Acetyl-CoA. Pyruvate + CoA + NAD+ <=> Acetyl-CoA + CO2 + NADH + H+ (R00209, EC 1.2.1.104). Catalysed by pyruvate dehydrogenase E1 component subunit alpha: Chro_1335; pyruvate dehydrogenase E1 component subunit beta: Chro_1465; dihydrolipoyl dehydrogenase: Chro_2880; pyruvate dehydrogenase E2 component (dihydrolipoyllysine-residue acetyltransferase): Chro_1978. Alternatively: 2 Reduced ferredoxin + Acetyl-CoA + CO2 + 2 H+ <=> 2 Oxidized ferredoxin + Pyruvate + CoA (R01196, EC 1.2.7.1). Catalysed by pyruvate-ferredoxin/flavodoxin oxidoreductase: Chro_4405. Alternatively: Pyruvate + CoA + Oxidized flavodoxin <=> Acetyl-CoA + CO2 + Reduced flavodoxin (R10866, EC 1.2.8.1). Catalysed by pyruvate-ferredoxin/flavodoxin oxidoreductase: Chro_4405.
4) Enzyme N6-(dihydrolipoyl)lysine <=> Enzyme N6-(lipoyl)lysine. Enzyme N6-(dihydrolipoyl)lysine + NAD+ <=> Enzyme N6-(lipoyl)lysine + NADH + H+ (R07618, EC 1.8.1.4). Catalysed by dihydrolipoyl dehydrogenase: Chro_2880.

## dTDP-L-Rha biosynthesis, Glc-1P => dTDP-L-Rha (module M00793, complete in this genome)
1) D-Glucose 1-phosphate <=> dTDP-glucose. dTTP + D-Glucose 1-phosphate <=> Diphosphate + dTDP-glucose (R02328, EC 2.7.7.24). Catalysed by glucose-1-phosphate thymidylyltransferase: Chro_0225, Chro_4642.
2) dTDP-glucose <=> dTDP-4-oxo-6-deoxy-D-glucose. dTDP-glucose <=> dTDP-4-oxo-6-deoxy-D-glucose + H2O (R06513, EC 4.2.1.46). Catalysed by dTDP-glucose 4,6-dehydratase: Chro_2470, Chro_5239.
3) dTDP-4-oxo-6-deoxy-D-glucose <=> dTDP-4-dehydro-beta-L-rhamnose (R06514, EC 5.1.3.13). Catalysed by dTDP-4-dehydrorhamnose 3,5-epimerase: Chro_0224, Chro_0700, Chro_4643.
4) dTDP-4-dehydro-beta-L-rhamnose <=> dTDP-L-rhamnose. dTDP-L-rhamnose + NADP+ <=> dTDP-4-dehydro-beta-L-rhamnose + NADPH + H+ (R02777, EC 1.1.1.133). Catalysed by dTDP-4-dehydrorhamnose reductase: Chro_3417, Chro_4644.

## Lipoic acid biosynthesis, plants and bacteria, octanoyl-ACP => dihydrolipoyl-E2/H (module M00881, complete in this genome)
1) Octanoyl-[acp] <=> [Lipoyl-carrier protein E2]-N6-octanoyl-L-lysine. Octanoyl-[acp] + Lipoyl-carrier protein E2 <=> [Lipoyl-carrier protein E2]-N6-octanoyl-L-lysine + Acyl-carrier protein (R12427, EC 2.3.1.181). Catalysed by lipoyl(octanoyl) transferase: Chro_2608.
2) [Lipoyl-carrier protein E2]-N6-octanoyl-L-lysine <=> Enzyme N6-(dihydrolipoyl)lysine. [Lipoyl-carrier protein E2]-N6-octanoyl-L-lysine + [Fe-S] cluster scaffold protein carrying a [4Fe-4S]2+ cluster + 2 S-Adenosyl-L-methionine + 2 Reduced [2Fe-2S] ferredoxin + 8 H+ <=> Enzyme N6-(dihydrolipoyl)lysine + [Fe-S] cluster scaffold protein + 2 Hydrogen sulfide + 4 Fe2+ + 2 L-Methionine + 2 5'-Deoxyadenosine + 2 Oxidized [2Fe-2S] ferredoxin (R12423, EC 2.8.1.8). Catalysed by lipoyl synthase: Chro_0310, Chro_0653.
3) From the substrate of step 1: Octanoyl-[acp] <=> [Glycine cleavage system H]-N6-octanoyl-L-lysine. Octanoyl-[acp] + Glycine cleavage system H <=> [Glycine cleavage system H]-N6-octanoyl-L-lysine + Acyl-carrier protein (R12428, EC 2.3.1.181). Catalysed by lipoyl(octanoyl) transferase: Chro_2608.
4) [Glycine cleavage system H]-N6-octanoyl-L-lysine <=> Dihydrolipoylprotein. [Glycine cleavage system H]-N6-octanoyl-L-lysine + [Fe-S] cluster scaffold protein carrying a [4Fe-4S]2+ cluster + 2 S-Adenosyl-L-methionine + 2 Reduced [2Fe-2S] ferredoxin + 8 H+ <=> Dihydrolipoylprotein + [Fe-S] cluster scaffold protein + 2 Hydrogen sulfide + 4 Fe2+ + 2 L-Methionine + 2 5'-Deoxyadenosine + 2 Oxidized [2Fe-2S] ferredoxin (R12424, EC 2.8.1.8). Catalysed by lipoyl synthase: Chro_0310, Chro_0653.

## Guanine ribonucleotide degradation, GMP => Urate (module M00959, complete in this genome)
1) GMP <=> Guanosine. GMP + H2O <=> Guanosine + Orthophosphate (R01227, EC 3.1.3.5). Catalysed by 5'/3'-nucleotidase: Chro_2065, Chro_2965; 5'-nucleotidase / UDP-sugar diphosphatase: Chro_2394.
2) Guanosine <=> Guanine. Guanosine + Orthophosphate <=> Guanine + alpha-D-Ribose 1-phosphate (R02147, EC 2.4.2.1). Catalysed by purine-nucleoside/S-methyl-5'-thioadenosine phosphorylase / adenosine deaminase: Chro_0982.
3) Guanine <=> Xanthine. Guanine + H2O <=> Xanthine + Ammonia (R01676, EC 3.5.4.3). Catalysed by guanine deaminase: Chro_4226.
4) Xanthine <=> Urate. Reaction R02103 (Chro_1944, Chro_1943), as in step 7 of module M00958.

## Zeaxanthin biosynthesis, lycopene => beta-carotene => zeaxanthin (module M01045, complete in this genome)
1) Lycopene <=> gamma-Carotene (R05341, EC 5.5.1.19). Catalysed by lycopene cyclase CruA: Chro_5277; lycopene cyclase CruP: Chro_0094.
2) gamma-Carotene <=> beta-Carotene (R03824, EC 5.5.1.19). Catalysed by lycopene cyclase CruA: Chro_5277; lycopene cyclase CruP: Chro_0094.
3) beta-Carotene => beta-Cryptoxanthin. beta-Carotene + 2 Reduced ferredoxin + H+ + Oxygen <=> beta-Cryptoxanthin + 2 Oxidized ferredoxin + H2O (R07558, EC 1.14.13.-). Catalysed by beta-carotene hydroxylase: Chro_3206.
4) beta-Cryptoxanthin => Zeaxanthin. beta-Cryptoxanthin + 2 Reduced ferredoxin + H+ + Oxygen <=> Zeaxanthin + 2 Oxidized ferredoxin + H2O (R07559, EC 1.14.13.-). Catalysed by beta-carotene hydroxylase: Chro_3206.

## C10-C20 isoprenoid biosynthesis, bacteria (module M00364, complete in this genome)
1) Dimethylallyl diphosphate + Isopentenyl diphosphate <=> Geranyl diphosphate. Dimethylallyl diphosphate + Isopentenyl diphosphate <=> Diphosphate + Geranyl diphosphate (R01658, EC 2.5.1.1). Catalysed by geranylgeranyl diphosphate synthase, type II: Chro_1388.
2) Geranyl diphosphate + Isopentenyl diphosphate <=> trans,trans-Farnesyl diphosphate. Geranyl diphosphate + Isopentenyl diphosphate <=> Diphosphate + trans,trans-Farnesyl diphosphate (R02003, EC 2.5.1.10). Catalysed by geranylgeranyl diphosphate synthase, type II: Chro_1388.
3) trans,trans-Farnesyl diphosphate + Isopentenyl diphosphate <=> Geranylgeranyl diphosphate. trans,trans-Farnesyl diphosphate + Isopentenyl diphosphate <=> Diphosphate + Geranylgeranyl diphosphate (R02061, EC 2.5.1.29). Catalysed by geranylgeranyl diphosphate synthase, type II: Chro_1388.

## Proline biosynthesis, glutamate => proline (module M00015, complete in this genome)
1) L-Glutamate <=> L-Glutamyl 5-phosphate. ATP + L-Glutamate <=> ADP + L-Glutamyl 5-phosphate (R00239, EC 2.7.2.11). Catalysed by glutamate 5-kinase: Chro_1409.
2) L-Glutamyl 5-phosphate <=> L-Glutamate 5-semialdehyde. L-Glutamate 5-semialdehyde + Orthophosphate + NADP+ <=> L-Glutamyl 5-phosphate + NADPH + H+ (R03313, EC 1.2.1.41). Catalysed by glutamate-5-semialdehyde dehydrogenase: Chro_1133, Chro_4138.
3) L-Glutamate 5-semialdehyde <=> (S)-1-Pyrroline-5-carboxylate. L-Glutamate 5-semialdehyde <=> (S)-1-Pyrroline-5-carboxylate + H2O (R03314). Non-enzymatic.
4) (S)-1-Pyrroline-5-carboxylate <=> L-Proline. L-Proline + NADP+ <=> (S)-1-Pyrroline-5-carboxylate + NADPH + H+ (R01251, EC 1.5.1.2). Catalysed by pyrroline-5-carboxylate reductase: Chro_1690.

## UDP-Glc biosynthesis, Glc => UDP-Glc (module M00549, complete in this genome)
1) alpha-D-Glucose <=> alpha-D-Glucose 6-phosphate. Reaction R01786 (Chro_5333, Chro_0327, Chro_0684), as in step 1 of module M00001.
2) alpha-D-Glucose 6-phosphate <=> D-Glucose 1-phosphate. D-Glucose 1-phosphate <=> alpha-D-Glucose 6-phosphate (R00959, EC 5.4.2.2). Catalysed by phosphoglucomutase: Chro_3562.
3) D-Glucose 1-phosphate <=> UDP-glucose. UTP + D-Glucose 1-phosphate <=> Diphosphate + UDP-glucose (R00289, EC 2.7.7.9). Catalysed by UTP---glucose-1-phosphate uridylyltransferase: Chro_2980.

## Sulfoquinovosyldiacylglycerol (SQDG) biosynthesis, glucose-1P => SQDG (module M01048, complete in this genome)
1) D-Glucose 1-phosphate <=> UDP-glucose. Reaction R00289 (Chro_2980), as in step 3 of module M00549.
2) UDP-glucose <=> UDP-6-sulfoquinovose. UDP-glucose + Sulfite <=> UDP-6-sulfoquinovose + H2O (R05775, EC 3.13.1.1). Catalysed by UDP-sulfoquinovose synthase: Chro_4417.
3) UDP-6-sulfoquinovose + 1,2-Diacyl-sn-glycerol <=> Sulfoquinovosyldiacylglycerol. UDP-6-sulfoquinovose + 1,2-Diacyl-sn-glycerol <=> Sulfoquinovosyldiacylglycerol + UDP (R06867). Catalysed by sulfoquinovosyltransferase: Chro_4415.

## Cysteine biosynthesis, serine => cysteine (module M00021, complete in this genome)
1) L-Serine <=> O-Acetyl-L-serine. L-Serine + Acetyl-CoA <=> O-Acetyl-L-serine + CoA (R00586, EC 2.3.1.30). Catalysed by serine O-acetyltransferase: Chro_3655, Chro_4492, Chro_4590.
2) O-Acetyl-L-serine + Hydrogen sulfide <=> L-Cysteine. O-Acetyl-L-serine + Hydrogen sulfide <=> L-Cysteine + Acetate (R00897, EC 2.5.1.47). Catalysed by cysteine synthase: Chro_4093, Chro_5595.

## Assimilatory nitrate reduction, nitrate => ammonia (module M00531, complete in this genome)
1) Nitrate <=> Nitrite. Nitrite + H2O + 2 Oxidized ferredoxin <=> Nitrate + 2 Reduced ferredoxin (R00791, EC 1.7.7.2). Catalysed by ferredoxin-nitrate reductase: Chro_3574.
2) Nitrite <=> Ammonia. Ammonia + 2 H2O + 6 Oxidized ferredoxin <=> Nitrite + 6 Reduced ferredoxin + 6 H+ (R00790, EC 1.7.7.1). Catalysed by ferredoxin-nitrite reductase: Chro_3568, Chro_5389.

## Proline degradation, proline => glutamate (module M00970, complete in this genome)
1) L-Proline <=> (S)-1-Pyrroline-5-carboxylate. L-Proline + Quinone <=> (S)-1-Pyrroline-5-carboxylate + Hydroquinone (R01253, EC 1.5.5.2). Catalysed by RHH-type transcriptional regulator, proline utilization regulon repressor / proline dehydrogenase / delta 1-pyrroline-5-carboxylate dehydrogenase: Chro_5229.
2) (S)-1-Pyrroline-5-carboxylate <=> L-Glutamate 5-semialdehyde. L-Glutamate 5-semialdehyde <=> (S)-1-Pyrroline-5-carboxylate + H2O (R03314). Non-enzymatic.
3) L-Glutamate 5-semialdehyde <=> L-Glutamate. L-Glutamate 5-semialdehyde + NADP+ + H2O <=> L-Glutamate + NADPH + H+ (R13148, EC 1.2.1.88). Catalysed by RHH-type transcriptional regulator, proline utilization regulon repressor / proline dehydrogenase / delta 1-pyrroline-5-carboxylate dehydrogenase: Chro_5229.

## UDP-GlcA/GalA biosynthesis, UDP-Glc => UDP-GlcA => UDP-GalA (module M00999, complete in this genome)
1) UDP-glucose <=> UDP-glucuronate. UDP-glucose + H2O + 2 NAD+ <=> UDP-glucuronate + 2 NADH + 2 H+ (R00286, EC 1.1.1.22). Catalysed by UDPglucose 6-dehydrogenase: Chro_3979.
2) UDP-glucuronate <=> UDP-D-galacturonate (R01385, EC 5.1.3.6). Catalysed by UDP-glucuronate 4-epimerase: Chro_0096.

## UDP-Galf biosynthesis, UDP-Glc => UDP-Galf (module M01004, complete in this genome)
1) UDP-glucose <=> UDP-alpha-D-galactose (R00291, EC 5.1.3.2). Catalysed by UDP-glucose 4-epimerase: Chro_0227, Chro_0801, Chro_1203, Chro_4221, Chro_4636, Chro_4817.
2) UDP-alpha-D-galactose <=> UDP-alpha-D-galactofuranose (R00505, EC 5.4.99.9). Catalysed by UDP-galactopyranose mutase: Chro_1275, Chro_3132.

## beta-Oxidation (module M00087, partly present)
1) Palmitoyl-CoA <=> trans-Hexadec-2-enoyl-CoA. Palmitoyl-CoA + FAD <=> trans-Hexadec-2-enoyl-CoA + FADH2 (R01279, EC 1.3.99.-). Catalysed by acyl-CoA dehydrogenase: Chro_2911.
2) trans-Hexadec-2-enoyl-CoA <=> (S)-3-Hydroxyhexadecanoyl-CoA. Reaction R04738. No gene is listed for this step.
3) (S)-3-Hydroxyhexadecanoyl-CoA <=> 3-Oxopalmitoyl-CoA. (S)-3-Hydroxyhexadecanoyl-CoA + NAD+ <=> 3-Oxopalmitoyl-CoA + NADH + H+ (R04737, EC 1.1.1.35). Catalysed by 3-hydroxyacyl-CoA dehydrogenase: Chro_2913.
4) 3-Oxopalmitoyl-CoA <=> Tetradecanoyl-CoA + Acetyl-CoA. Tetradecanoyl-CoA + Acetyl-CoA <=> CoA + 3-Oxopalmitoyl-CoA (R03991, EC 2.3.1.16). Catalysed by acetyl-CoA acyltransferase: Chro_2912.
5) Tetradecanoyl-CoA <=> trans-Tetradec-2-enoyl-CoA. Tetradecanoyl-CoA + FAD <=> trans-Tetradec-2-enoyl-CoA + FADH2 (R03990, EC 1.3.99.-). Catalysed by acyl-CoA dehydrogenase: Chro_2911.
6) trans-Tetradec-2-enoyl-CoA <=> (S)-3-Hydroxytetradecanoyl-CoA. Reaction R04740. No gene is listed for this step.
7) (S)-3-Hydroxytetradecanoyl-CoA <=> 3-Oxotetradecanoyl-CoA. (S)-3-Hydroxytetradecanoyl-CoA + NAD+ <=> 3-Oxotetradecanoyl-CoA + NADH (R04739, EC 1.1.1.35). Catalysed by 3-hydroxyacyl-CoA dehydrogenase: Chro_2913.
8) 3-Oxotetradecanoyl-CoA <=> Lauroyl-CoA + Acetyl-CoA. Lauroyl-CoA + Acetyl-CoA <=> CoA + 3-Oxotetradecanoyl-CoA (R03858, EC 2.3.1.16). Catalysed by acetyl-CoA acyltransferase: Chro_2912.
9) Lauroyl-CoA <=> 2-trans-Dodecenoyl-CoA. Lauroyl-CoA + FAD <=> 2-trans-Dodecenoyl-CoA + FADH2 (R03857, EC 1.3.99.-). Catalysed by acyl-CoA dehydrogenase: Chro_2911.
10) 2-trans-Dodecenoyl-CoA <=> (S)-3-Hydroxydodecanoyl-CoA. Reaction R04170. No gene is listed for this step.
11) (S)-3-Hydroxydodecanoyl-CoA <=> 3-Oxododecanoyl-CoA. (S)-3-Hydroxydodecanoyl-CoA + NAD+ <=> 3-Oxododecanoyl-CoA + NADH + H+ (R04741, EC 1.1.1.35). Catalysed by 3-hydroxyacyl-CoA dehydrogenase: Chro_2913.
12) 3-Oxododecanoyl-CoA <=> Decanoyl-CoA + Acetyl-CoA. Decanoyl-CoA + Acetyl-CoA <=> CoA + 3-Oxododecanoyl-CoA (R04742, EC 2.3.1.16). Catalysed by acetyl-CoA acyltransferase: Chro_2912.
13) Decanoyl-CoA <=> trans-Dec-2-enoyl-CoA. Decanoyl-CoA + FAD <=> trans-Dec-2-enoyl-CoA + FADH2 (R04754, EC 1.3.99.-). Catalysed by acyl-CoA dehydrogenase: Chro_2911.
14) trans-Dec-2-enoyl-CoA <=> (S)-Hydroxydecanoyl-CoA. Reaction R04744. No gene is listed for this step.
15) (S)-Hydroxydecanoyl-CoA <=> 3-Oxodecanoyl-CoA. (S)-Hydroxydecanoyl-CoA + NAD+ <=> 3-Oxodecanoyl-CoA + NADH + H+ (R04743, EC 1.1.1.35). Catalysed by 3-hydroxyacyl-CoA dehydrogenase: Chro_2913.
16) 3-Oxodecanoyl-CoA <=> Octanoyl-CoA + Acetyl-CoA. Octanoyl-CoA + Acetyl-CoA <=> CoA + 3-Oxodecanoyl-CoA (R03778, EC 2.3.1.16). Catalysed by acetyl-CoA acyltransferase: Chro_2912.
17) Octanoyl-CoA <=> trans-Oct-2-enoyl-CoA. Octanoyl-CoA + FAD <=> trans-Oct-2-enoyl-CoA + FADH2 (R03777, EC 1.3.99.-). Catalysed by acyl-CoA dehydrogenase: Chro_2911.
18) trans-Oct-2-enoyl-CoA <=> (S)-3-Hydroxyoctanoyl-CoA. Reaction R04746. No gene is listed for this step.
19) (S)-3-Hydroxyoctanoyl-CoA <=> 3-Oxooctanoyl-CoA. (S)-3-Hydroxyoctanoyl-CoA + NAD+ <=> 3-Oxooctanoyl-CoA + NADH + H+ (R04745, EC 1.1.1.35). Catalysed by 3-hydroxyacyl-CoA dehydrogenase: Chro_2913.
20) 3-Oxooctanoyl-CoA <=> Hexanoyl-CoA + Acetyl-CoA. Hexanoyl-CoA + Acetyl-CoA <=> CoA + 3-Oxooctanoyl-CoA (R04747, EC 2.3.1.16). Catalysed by acetyl-CoA acyltransferase: Chro_2912.
21) Hexanoyl-CoA <=> trans-Hex-2-enoyl-CoA. Hexanoyl-CoA + FAD <=> trans-Hex-2-enoyl-CoA + FADH2 (R04751, EC 1.3.99.-). Catalysed by acyl-CoA dehydrogenase: Chro_2911.
22) trans-Hex-2-enoyl-CoA <=> (S)-Hydroxyhexanoyl-CoA. Reaction R04749. No gene is listed for this step.
23) (S)-Hydroxyhexanoyl-CoA <=> 3-Oxohexanoyl-CoA. (S)-Hydroxyhexanoyl-CoA + NAD+ <=> 3-Oxohexanoyl-CoA + NADH + H+ (R04748, EC 1.1.1.35). Catalysed by 3-hydroxyacyl-CoA dehydrogenase: Chro_2913.
24) 3-Oxohexanoyl-CoA <=> Butanoyl-CoA + Acetyl-CoA. Acetyl-CoA + Butanoyl-CoA <=> CoA + 3-Oxohexanoyl-CoA (R01177, EC 2.3.1.16). Catalysed by acetyl-CoA acyltransferase: Chro_2912.
25) Butanoyl-CoA <=> Crotonoyl-CoA. Butanoyl-CoA + FAD <=> FADH2 + Crotonoyl-CoA (R01175, EC 1.3.99.-). Catalysed by acyl-CoA dehydrogenase: Chro_2911.
26) Crotonoyl-CoA <=> (S)-3-Hydroxybutanoyl-CoA. Reaction R03026. No gene is listed for this step.
27) (S)-3-Hydroxybutanoyl-CoA <=> Acetoacetyl-CoA. (S)-3-Hydroxybutanoyl-CoA + NAD+ <=> Acetoacetyl-CoA + NADH + H+ (R01975, EC 1.1.1.35). Catalysed by 3-hydroxyacyl-CoA dehydrogenase: Chro_2913.
28) Acetoacetyl-CoA <=> Acetyl-CoA. 2 Acetyl-CoA <=> CoA + Acetoacetyl-CoA (R00238, EC 2.3.1.16). Catalysed by acetyl-CoA acyltransferase: Chro_2912.

## Citrate cycle (TCA cycle, Krebs cycle) (module M00009, partly present)
1) Acetyl-CoA + Oxaloacetate <=> Citrate. Reaction R00351 (Chro_2254), as in step 1 of module M00010.
2) Citrate <=> Isocitrate. Reaction R01325 (Chro_4687, Chro_2341), as in step 2 of module M00010. Then: Reaction R01900 (Chro_4687, Chro_2341), as in step 2 of module M00010. Alternatively: Reaction R01324 (Chro_4687, Chro_2341), as in step 2 of module M00010.
3) Isocitrate <=> 2-Oxoglutarate. Reaction R01899 (Chro_5109), as in step 3 of module M00010. Then: Reaction R00268 (Chro_5109), as in step 3 of module M00010. Alternatively: Reaction R00267 (Chro_5109), as in step 3 of module M00010.
4) 2-Oxoglutarate + Enzyme N6-(lipoyl)lysine => [Dihydrolipoyllysine-residue succinyltransferase] S-succinyldihydrolipoyllysine. Reaction R00621 then R03316 or R01700. No gene is listed for this step.
5) [Dihydrolipoyllysine-residue succinyltransferase] S-succinyldihydrolipoyllysine => Succinyl-CoA + Enzyme N6-(dihydrolipoyl)lysine. Reaction R02570. No gene is listed for this step.
6) Enzyme N6-(dihydrolipoyl)lysine <=> Enzyme N6-(lipoyl)lysine. Reaction R07618 (Chro_2880), as in step 4 of module M00307.
7) Succinyl-CoA <=> Succinate. ATP + Succinate + CoA <=> ADP + Orthophosphate + Succinyl-CoA (R00405, EC 6.2.1.5). Catalysed by succinyl-CoA synthetase alpha subunit: Chro_2603; succinyl-CoA synthetase beta subunit: Chro_2604.
8) Succinate <=> Fumarate. Quinone + Succinate <=> Hydroquinone + Fumarate (R02164, EC 1.3.5.1). Catalysed by succinate dehydrogenase flavoprotein subunit: Chro_0631; succinate dehydrogenase iron-sulfur subunit: Chro_4975; succinate dehydrogenase cytochrome b subunit: Chro_1738.
9) Fumarate <=> (S)-Malate. (S)-Malate <=> Fumarate + H2O (R01082, EC 4.2.1.2). Catalysed by fumarate hydratase, class II: Chro_1612.
10) (S)-Malate <=> Oxaloacetate. (S)-Malate + Quinone <=> Oxaloacetate + Hydroquinone (R00361, EC 1.1.5.4). Catalysed by malate dehydrogenase (quinone): Chro_0118.

## Cobalamin biosynthesis, anaerobic, uroporphyrinogen III => sirohydrochlorin => cobyrinate a,c-diamide (module M00924, partly present)
1) Uroporphyrinogen III <=> Precorrin 2. 2 S-Adenosyl-L-methionine + Uroporphyrinogen III <=> 2 S-Adenosyl-L-homocysteine + Precorrin 2 (R03194, EC 2.1.1.107). Catalysed by uroporphyrin-III C-methyltransferase: Chro_5225; uroporphyrinogen III methyltransferase / synthase: Chro_2902.
2) Precorrin 2 <=> Sirohydrochlorin. Reaction R03947. No gene is listed for this step.
3) Sirohydrochlorin <=> Cobalt-sirohydrochlorin. Sirohydrochlorin + Cobalt ion <=> Cobalt-sirohydrochlorin + 2 H+ (R05807, EC 4.99.1.3). Catalysed by sirohydrochlorin cobaltochelatase: Chro_3008, Chro_5224.
4) Cobalt-sirohydrochlorin <=> Cobalt-factor III. Cobalt-sirohydrochlorin + S-Adenosyl-L-methionine <=> Cobalt-factor III + S-Adenosyl-L-homocysteine (R05808, EC 2.1.1.151). Catalysed by precorrin-2/cobalt-factor-2 C20-methyltransferase: Chro_3049.
5) Cobalt-factor III <=> Cobalt-precorrin 4. S-Adenosyl-L-methionine + Cobalt-factor III + Reduced acceptor <=> S-Adenosyl-L-homocysteine + Cobalt-precorrin 4 + Acceptor (R11580, EC 2.1.1.272). Catalysed by cobalt-precorrin 5A hydrolase / cobalt-factor III methyltransferase / precorrin-3B C17-methyltransferase: Chro_0454.
6) Cobalt-precorrin 4 <=> Cobalt-precorrin 5A. Cobalt-precorrin 4 + S-Adenosyl-L-methionine <=> Cobalt-precorrin 5A + S-Adenosyl-L-homocysteine (R05810, EC 2.1.1.271). Catalysed by precorrin-4/cobalt-precorrin-4 C11-methyltransferase: Chro_4901.
7) Cobalt-precorrin 5A <=> Cobalt-precorrin 5B. Cobalt-precorrin 5A + H2O <=> Cobalt-precorrin 5B + Acetaldehyde (R07772, EC 3.7.1.12). Catalysed by cobalt-precorrin 5A hydrolase / cobalt-factor III methyltransferase / precorrin-3B C17-methyltransferase: Chro_0454.
8) Cobalt-precorrin 5B <=> Cobalt-precorrin 6. Cobalt-precorrin 5B + S-Adenosyl-L-methionine <=> Cobalt-precorrin 6 + S-Adenosyl-L-homocysteine (R07773, EC 2.1.1.195). Catalysed by cobalt-precorrin-5B (C1)-methyltransferase: Chro_4893.
9) Cobalt-precorrin 6 <=> Cobalt-dihydro-precorrin 6. Cobalt-precorrin 6 + NADH + H+ <=> Cobalt-dihydro-precorrin 6 + NAD+ (R05812, EC 1.3.1.106). Catalysed by precorrin-6A/cobalt-precorrin-6A reductase: Chro_3373.
10) Cobalt-dihydro-precorrin 6 <=> Cobalt-precorrin 7. Cobalt-dihydro-precorrin 6 + S-Adenosyl-L-methionine <=> Cobalt-precorrin 7 + S-Adenosyl-L-homocysteine + CO2 (R07774, EC 2.1.1.196). Catalysed by precorrin-6B C5,15-methyltransferase / cobalt-precorrin-6B C5,C15-methyltransferase: Chro_4978; cobalt-precorrin-6B (C15)-methyltransferase: Chro_0208.
11) Cobalt-precorrin 7 <=> Cobalt-precorrin 8. Cobalt-precorrin 7 + S-Adenosyl-L-methionine <=> Cobalt-precorrin 8 + S-Adenosyl-L-homocysteine (R07775, EC 2.1.1.289). Catalysed by precorrin-6B C5,15-methyltransferase / cobalt-precorrin-6B C5,C15-methyltransferase: Chro_4978.
12) Cobalt-precorrin 8 <=> Cobyrinate (R05814, EC 5.4.99.60). Catalysed by precorrin-8X/cobalt-precorrin-8 methylmutase: Chro_1234, Chro_4979, Chro_5334, Chro_5651.
13) Cobyrinate <=> Cob(II)yrinate a,c diamide. Cobyrinate + 2 L-Glutamine + 2 ATP + 2 H2O <=> Cob(II)yrinate a,c diamide + 2 L-Glutamate + 2 ADP + 2 Orthophosphate (R05815, EC 6.3.5.11). Catalysed by cobyrinic acid a,c-diamide synthase: Chro_0753.

## Tocopherol/tocotorienol biosynthesis, homogentisate + phytyl/geranylgeranyl-PP => tocopherol/tocotorienol (module M00112, partly present)
1) Phytyl diphosphate + Homogentisate <=> 2-Methyl-6-phytylquinol. Phytyl diphosphate + Homogentisate <=> 2-Methyl-6-phytylquinol + Diphosphate + CO2 (R07500, EC 2.5.1.115). Catalysed by homogentisate phytyltransferase / homogentisate geranylgeranyltransferase: Chro_0306.
2) 2-Methyl-6-phytylquinol <=> 2,3-Dimethyl-5-phytylquinol. Reaction R07501. No gene is listed for this step.
3) 2,3-Dimethyl-5-phytylquinol <=> gamma-Tocopherol (R07502, EC 5.5.1.24). Catalysed by tocopherol cyclase: Chro_1644.
4) gamma-Tocopherol <=> alpha-Tocopherol. S-Adenosyl-L-methionine + gamma-Tocopherol <=> S-Adenosyl-L-homocysteine + alpha-Tocopherol (R07236, EC 2.1.1.95). Catalysed by tocopherol O-methyltransferase: Chro_0307.
5) From the product of step 1: 2-Methyl-6-phytylquinol <=> delta-Tocopherol (R07503, EC 5.5.1.24). Catalysed by tocopherol cyclase: Chro_1644.
6) delta-Tocopherol <=> beta-Tocopherol. delta-Tocopherol + S-Adenosyl-L-methionine <=> beta-Tocopherol + S-Adenosyl-L-homocysteine (R07504, EC 2.1.1.95). Catalysed by tocopherol O-methyltransferase: Chro_0307.
7) From the substrate of step 1: Geranylgeranyl diphosphate + Homogentisate <=> 6-Geranylgeranyl-2-methylbenzene-1,4-diol. Geranylgeranyl diphosphate + Homogentisate <=> Diphosphate + 6-Geranylgeranyl-2-methylbenzene-1,4-diol + CO2 (R10708, EC 2.5.1.116). Catalysed by homogentisate phytyltransferase / homogentisate geranylgeranyltransferase: Chro_0306.
8) 6-Geranylgeranyl-2-methylbenzene-1,4-diol <=> 6-Geranylgeranyl-2,3-dimethylbenzene-1,4-diol. Reaction R10710. No gene is listed for this step.
9) 6-Geranylgeranyl-2,3-dimethylbenzene-1,4-diol <=> gamma-Tocotrienol. gamma-Tocotrienol <=> 6-Geranylgeranyl-2,3-dimethylbenzene-1,4-diol (R10624, EC 5.5.1.24). Catalysed by tocopherol cyclase: Chro_1644.
10) gamma-Tocotrienol <=> alpha-Tocotrienol. S-Adenosyl-L-methionine + gamma-Tocotrienol <=> S-Adenosyl-L-homocysteine + alpha-Tocotrienol (R10491, EC 2.1.1.95). Catalysed by tocopherol O-methyltransferase: Chro_0307.
11) From the product of step 7: 6-Geranylgeranyl-2-methylbenzene-1,4-diol <=> delta-Tocotrienol. delta-Tocotrienol <=> 6-Geranylgeranyl-2-methylbenzene-1,4-diol (R10623, EC 5.5.1.24). Catalysed by tocopherol cyclase: Chro_1644.
12) delta-Tocotrienol <=> beta-Tocotrienol. S-Adenosyl-L-methionine + delta-Tocotrienol <=> S-Adenosyl-L-homocysteine + beta-Tocotrienol (R10492, EC 2.1.1.95). Catalysed by tocopherol O-methyltransferase: Chro_0307.

## Tetrahydrofolate biosynthesis, GTP => THF (module M00126, partly present)
1) GTP <=> Formamidopyrimidine nucleoside triphosphate. Reaction R00428 (Chro_1550, Chro_3790), as in step 1 of module M00988.
2) Formamidopyrimidine nucleoside triphosphate <=> 2,5-Diaminopyrimidine nucleoside triphosphate. Reaction R05046 (Chro_1550, Chro_3790), as in step 2 of module M00988.
3) 2,5-Diaminopyrimidine nucleoside triphosphate <=> 2,5-Diamino-6-(5'-triphosphoryl-3',4'-trihydroxy-2'-oxopentyl)-amino-4-oxopyrimidine. Reaction R05048 (Chro_1550, Chro_3790), as in step 3 of module M00988.
4) 2,5-Diamino-6-(5'-triphosphoryl-3',4'-trihydroxy-2'-oxopentyl)-amino-4-oxopyrimidine <=> 7,8-Dihydroneopterin 3'-triphosphate. Reaction R04639 (Chro_1550, Chro_3790), as in step 4 of module M00988.
5) 7,8-Dihydroneopterin 3'-triphosphate <=> Dihydroneopterin phosphate. Reaction R04638. No gene is listed for this step.
6) Dihydroneopterin phosphate <=> 7,8-Dihydroneopterin. Reaction R04621. No gene is listed for this step.
  Alternative to steps 5-6: 7,8-Dihydroneopterin 3'-triphosphate <=> 7,8-Dihydroneopterin. 7,8-Dihydroneopterin 3'-triphosphate + 3 H2O <=> 7,8-Dihydroneopterin + 3 Orthophosphate (R04620, EC 3.1.3.1). Catalysed by alkaline phosphatase: Chro_4232; alkaline phosphatase D: Chro_0947, Chro_4760.
7) 7,8-Dihydroneopterin <=> 6-(Hydroxymethyl)-7,8-dihydropterin. 7,8-Dihydroneopterin <=> Glycolaldehyde + 6-(Hydroxymethyl)-7,8-dihydropterin (R03504, EC 4.1.2.25). Catalysed by 7,8-dihydroneopterin aldolase/epimerase/oxygenase: Chro_0581.
8) 6-(Hydroxymethyl)-7,8-dihydropterin <=> 6-Hydroxymethyl-7,8-dihydropterin diphosphate. ATP + 6-(Hydroxymethyl)-7,8-dihydropterin <=> AMP + 6-Hydroxymethyl-7,8-dihydropterin diphosphate (R03503, EC 2.7.6.3). Catalysed by 2-amino-4-hydroxy-6-hydroxymethyldihydropteridine diphosphokinase: Chro_0347.
9) From the product of step 7: 6-(Hydroxymethyl)-7,8-dihydropterin <=> Dihydropteroate. 6-(Hydroxymethyl)-7,8-dihydropterin + 4-Aminobenzoate <=> Dihydropteroate + H2O (R03066, EC 2.5.1.15). Catalysed by dihydropteroate synthase: Chro_2959.
10) From the product of step 8: 6-Hydroxymethyl-7,8-dihydropterin diphosphate <=> Dihydropteroate. 6-Hydroxymethyl-7,8-dihydropterin diphosphate + 4-Aminobenzoate <=> Diphosphate + Dihydropteroate (R03067, EC 2.5.1.15). Catalysed by dihydropteroate synthase: Chro_2959.
11) Dihydropteroate <=> Dihydrofolate. ATP + Dihydropteroate + L-Glutamate <=> ADP + Orthophosphate + Dihydrofolate (R02237, EC 6.3.2.12, 6.3.2.17). Catalysed by dihydrofolate synthase / folylpolyglutamate synthase: Chro_3433.
12) Dihydrofolate <=> Tetrahydrofolate. Reaction R00936 or R00939. No gene is listed for this step.

## Reductive citrate cycle (Arnon-Buchanan cycle) (module M00173, partly present)
1) Acetyl-CoA <=> Pyruvate. Reaction R01196 (Chro_4405), as in the alternative to steps 1-3 of module M00307. Alternatively: Reaction R10866 (Chro_4405), as in the alternative to steps 1-3 of module M00307.
2) Pyruvate <=> Phosphoenolpyruvate. ATP + Pyruvate + H2O <=> AMP + Phosphoenolpyruvate + Orthophosphate (R00199, EC 2.7.9.2). Catalysed by pyruvate, water dikinase: Chro_1159, Chro_1627, Chro_3161.
3) Phosphoenolpyruvate <=> Oxaloacetate. Orthophosphate + Oxaloacetate <=> H2O + Phosphoenolpyruvate + CO2 (R00345, EC 4.1.1.31). Catalysed by phosphoenolpyruvate carboxylase: Chro_1139.
4) Oxaloacetate <=> (S)-Malate. Reaction R00342. No gene is listed for this step.
5) (S)-Malate <=> Fumarate. Reaction R01082 (Chro_1612), as in step 9 of module M00009.
6) Fumarate <=> Succinate. Reaction R02164 (Chro_0631, Chro_4975, Chro_1738), as in step 8 of module M00009.
7) Succinate <=> Succinyl-CoA. Reaction R00405 (Chro_2603, Chro_2604), as in step 7 of module M00009.
8) Succinyl-CoA <=> 2-Oxoglutarate. Reaction R01197. No gene is listed for this step.
9) 2-Oxoglutarate <=> Isocitrate. Reaction R00267 (Chro_5109), as in step 3 of module M00010.
10) Isocitrate <=> cis-Aconitate. Reaction R01900 (Chro_4687, Chro_2341), as in step 2 of module M00010.
11) cis-Aconitate <=> Citrate. Reaction R01325 (Chro_4687, Chro_2341), as in step 2 of module M00010.
12) Citrate <=> (3S)-Citryl-CoA. Reaction R01322. No gene is listed for this step.
13) (3S)-Citryl-CoA <=> Oxaloacetate + Acetyl-CoA. Reaction R00354. No gene is listed for this step.

## Histidine biosynthesis, PRPP => histidine (module M00026, partly present)
1) 5-Phospho-alpha-D-ribose 1-diphosphate <=> 1-(5-Phospho-D-ribosyl)-ATP. 1-(5-Phospho-D-ribosyl)-ATP + Diphosphate <=> ATP + 5-Phospho-alpha-D-ribose 1-diphosphate (R01071, EC 2.4.2.17). Catalysed by ATP phosphoribosyltransferase: Chro_2428; ATP phosphoribosyltransferase regulatory subunit: Chro_0328.
2) 1-(5-Phospho-D-ribosyl)-ATP <=> Phosphoribosyl-AMP. 1-(5-Phospho-D-ribosyl)-ATP + H2O <=> Phosphoribosyl-AMP + Diphosphate (R04035, EC 3.6.1.31). Catalysed by phosphoribosyl-AMP cyclohydrolase / phosphoribosyl-ATP pyrophosphohydrolase: Chro_0281.
3) Phosphoribosyl-AMP <=> 5-(5-Phospho-D-ribosylaminoformimino)-1-(5-phosphoribosyl)-imidazole-4-carboxamide. Phosphoribosyl-AMP + H2O <=> 5-(5-Phospho-D-ribosylaminoformimino)-1-(5-phosphoribosyl)-imidazole-4-carboxamide (R04037, EC 3.5.4.19). Catalysed by phosphoribosyl-AMP cyclohydrolase: Chro_3792; phosphoribosyl-AMP cyclohydrolase / phosphoribosyl-ATP pyrophosphohydrolase: Chro_0281.
4) 5-(5-Phospho-D-ribosylaminoformimino)-1-(5-phosphoribosyl)-imidazole-4-carboxamide <=> N-(5'-Phospho-D-1'-ribulosylformimino)-5-amino-1-(5''-phospho-D-ribosyl)-4-imidazolecarboxamide (R04640, EC 5.3.1.16). Catalysed by phosphoribosylformimino-5-aminoimidazole carboxamide ribotide isomerase: Chro_1874.
